A KEGG organism pathway
Organism: Exiguobacterium sp. AT1b (Prokaryotes > Bacteria > Bacilli > Exiguobacterium)
Derived from the reference map by orthology, which does not show that the pathway is active here.

## Genes
* EAT1b_0103: DNA mismatch repair protein MutS [K03555]
* EAT1b_2573: MutS2 family protein [K07456]
* EAT1b_1872: DNA mismatch repair protein MutS domain protein [K07456]
* EAT1b_0104: DNA mismatch repair protein MutL [K03572]
* EAT1b_2241: ATP-dependent DNA helicase PcrA [K03657; EC 5.6.2.4]
* EAT1b_0521: exodeoxyribonuclease VII, large subunit [K03601; EC 3.1.11.6]
* EAT1b_0520: exodeoxyribonuclease VII, small subunit [K03602; EC 3.1.11.6]
* EAT1b_2700: single-stranded-DNA-specific exonuclease RecJ [K07462; EC 3.1.-.-]
* EAT1b_1746: single-strand binding protein [K03111]
* EAT1b_0674: DNA polymerase III, alpha subunit [K02337; EC 2.7.7.7]
* EAT1b_2951: DNA polymerase III, alpha subunit [K03763; EC 2.7.7.7]
* EAT1b_1729: DNA polymerase III, beta subunit [K02338; EC 2.7.7.7]
* EAT1b_1711: DNA polymerase III, subunits gamma and tau [K02343; EC 2.7.7.7]
* EAT1b_0627: DNA polymerase III, delta subunit [K02340; EC 2.7.7.7]
* EAT1b_1704: DNA-directed DNA polymerase [K02341; EC 2.7.7.7]
* EAT1b_0356: Exonuclease RNase T and DNA polymerase III [K02342; EC 2.7.7.7]
* EAT1b_2242: DNA ligase, NAD-dependent [K01972; EC 6.5.1.2]

Name of this pathway: Mismatch repair - Exiguobacterium sp. AT1b
KEGG pathway eat03430
Class: Genetic Information Processing > Replication and repair

DNA mismatch repair (MMR) is a highly conserved biological pathway that plays a key role in maintaining genomic stability. MMR corrects DNA mismatches generated during DNA replication, thereby preventing mutations from becoming permanent in dividing cells. MMR also suppresses homologous recombination and was recently shown to play a role in DNA damage signaling. Defects in MMR are associated with genome-wide instability, predisposition to certain types of cancer including HNPCC, resistance to certain chemotherapeutic agents, and abnormalities in meiosis and sterility in mammalian systems. The Escherichia coli MMR pathway has been extensively studied and is well characterized. In E. coli, the mismatch-activated MutS-MutL-ATP complex licenses MutH to incise the nearest unmethylated GATC sequence. UvrD and an exonuclease generate a gap. This gap is filled by pol III and DNA ligase. The GATC sites are then methylated by Dam. Several human MMR proteins have been identified based on their homology to E. coli MMR proteins. These include human homologs of MutS and MutL. Although E. coli MutS and MutL proteins are homodimers, human MutS and MutL homologs are heterodimers. The role of hemimethylated dGATC sites as a signal for strand discrimination is not conserved from E. coli to human. Human MMR is presumed to be nick-directed in vivo, and is thought to discriminate daughter and template strands using a strand-specific nick.
